One subsystem of AGORA2 Escherichia coli KTE185, a genome-scale metabolic model of Escherichia coli KTE185, version 2.01: 32 reactions and 43 genes.

1. acyl-CoA dehydrogenase (Isobutiryl-CoA), EC 1.3.8.1
   2 isobutyryl-CoA(4-) + O2 -> 2 2-Methylprop-2-enoyl-CoA + 2 Water  (cytosol)
   Genes: A13G_RS20840
   MetaNetX MNXR428

2. (2S)-alpha-Leucine 2,3-aminomutase
   L-leucine <-> (3R)-beta-Leucine  (cytosol)
   Genes: A13G_RS10955 or WP_001298341.1

3. dihydroxy-acid dehydratase (2,3-dihydroxy-3-methylbutanoate), EC 4.2.1.9
   (R)-2,3-Dihydroxy-3-methylbutanoate -> 3-methyl-2-oxobutanoate + Water  (cytosol)
   Genes: 1181731.3.4973.peg
   MetaNetX MNXR68691

4. 3-methyl-2-oxobutanoate synthase, EC 2.3.3.13, 4.1.3.12
   3-Carboxy-3-hydroxy-4-methylpentanoate + Coenzyme A + proton <-> 3-methyl-2-oxobutanoate + Acetyl-CoA + Water  (cytosol)
   Genes: 1181731.3.440.peg
   MetaNetX MNXR3135

5. Valine Transaminase, EC 2.6.1.42, 2.6.1.6
   2-Oxoglutarate + L-valine <-> 3-methyl-2-oxobutanoate + L-glutamate  (cytosol)
   Genes: 1181731.3.4972_18.peg
   KEGG R01214; MetaNetX MNXR96230

6. Valine-pyruvate aminotransferase, reversible, EC 2.6.1.66
   Pyruvate + L-valine <-> 3-methyl-2-oxobutanoate + L-alanine  (cytosol)
   Genes: 1181731.3.4314.peg
   MetaNetX MNXR5342

7. Isoleucine Transaminase, EC 2.6.1.42
   2-Oxoglutarate + L-isoleucine <-> 3-methyl-2-oxopentanoate + L-glutamate  (cytosol)
   Genes: 1181731.3.4972_18.peg
   Rhea 24804; KEGG R02199; MetaNetX MNXR96228

8. 2-oxoisovalerate dehydrogenase (acylating; 3-methyl-2-oxopentanoate), EC 1.2.1.25
   3-methyl-2-oxopentanoate + Coenzyme A + Nicotinamide adenine dinucleotide -> 2-methylbutanoyl-CoA(4-) + Carbon dioxide + Nicotinamide adenine dinucleotide - reduced  (cytosol)
   MetaNetX MNXR79602

9. (S)-2-methylbutanoyl-CoA:oxygen 2,3-oxidoreductase, EC 1.3.8.1
   2 2-methylbutanoyl-CoA(4-) + O2 -> 2 2-methylcrotonoyl-CoA(4-) + 2 Water  (cytosol)
   Genes: A13G_RS20840
   MetaNetX MNXR79601

10. Leucine Transaminase, EC 2.6.1.42, 2.6.1.6, 2.6.1.67
   2-Oxoglutarate + L-leucine <-> 4-methyl-2-oxopentanoate + L-glutamate  (cytosol)
   Genes: 1181731.3.4972_18.peg
   Rhea 18324; KEGG R01090; MetaNetX MNXR96229

11. 2-oxoisovalerate dehydrogenase (acylating; 4-methyl-2-oxopentaoate), EC 1.2.1.25
   4-methyl-2-oxopentanoate + Coenzyme A + Nicotinamide adenine dinucleotide <-> Carbon dioxide + Isovaleryl-CoA + Nicotinamide adenine dinucleotide - reduced  (cytosol)
   MetaNetX MNXR3955

12. 3 hydroxyisobutyrate dehydrogenase, EC 1.1.1.31
   3-hydroxy-2-methylpropanoate + Nicotinamide adenine dinucleotide -> 2-methyl-3-oxopropanoate + proton + Nicotinamide adenine dinucleotide - reduced  (cytosol)
   Genes: A13G_RS00080 or A13G_RS10595
   MetaNetX MNXR2960

13. (2R,3S)-3-methylmalate:NAD+ oxidoreductase
   D-erythro-3-Methylmalate + Nicotinamide adenine dinucleotide -> 2-Oxobutanoate + Carbon dioxide + Nicotinamide adenine dinucleotide - reduced  (cytosol)
   Genes: 1181731.3.439.peg

14. (S)-2-Aceto-2-hydroxybutanoate pyruvate-lyase (carboxylating), EC 2.2.1.6
   2-Oxobutanoate + Hydroxy ethyl Thiamin diphosphate <-> (S)-2-Aceto-2-hydroxybutanoate + Thiamine diphosphate  (cytosol)
   Genes: 1181731.3.444_6.peg or 1181731.3.445_7.peg or 1181731.3.4834_7.peg or 1181731.3.4885_7.peg or 1181731.3.4886_6.peg or 1181731.3.4970_6.peg or 1181731.3.4971_7.peg
   MetaNetX MNXR79679

15. (S)-2-Aceto-2-hydroxybutanoate isomerase, EC 1.1.1.86, 5.4.99.3
   (S)-2-Aceto-2-hydroxybutanoate <-> (R)-3-Hydroxy-3-methyl-2-oxopentanoate  (cytosol)
   Genes: (A13G_RS00520 or WP_000024951.1) or (WP_000024951.1 or A13G_RS00520)
   MetaNetX MNXR76597

16. (R)-2,3-Dihydroxy-3-methylpentanoate:NADP+ oxidoreductase, EC 1.1.1.86
   (R)-2,3-Dihydroxy-3-methylpentanoate + Nicotinamide adenine dinucleotide phosphate <-> (R)-3-Hydroxy-3-methyl-2-oxopentanoate + proton + Nicotinamide adenine dinucleotide phosphate - reduced  (cytosol)
   Genes: (A13G_RS00520 or WP_000024951.1) or (A13G_RS00520 or WP_000024951.1)
   MetaNetX MNXR83171

17. ketol-acid reductoisomerase (2-Acetolactate), EC 1.1.1.86
   (S)-2-Aceto-2-hydroxybutanoate + proton + Nicotinamide adenine dinucleotide phosphate - reduced <-> (R)-2,3-Dihydroxy-3-methylpentanoate + Nicotinamide adenine dinucleotide phosphate  (cytosol)
   Genes: 1181731.3.4976.peg

18. Dihydroxy-acid dehydratase (2,3-dihydroxy-3-methylpentanoate), EC 4.2.1.9
   (R)-2,3-Dihydroxy-3-methylpentanoate -> 3-methyl-2-oxopentanoate + Water  (cytosol)
   Genes: 1181731.3.4973.peg
   MetaNetX MNXR79704

19. pyruvatethiamin diphosphate acetaldehydetransferase, EC 2.2.1.6
   proton + Pyruvate + Thiamine diphosphate -> Carbon dioxide + Hydroxy ethyl Thiamin diphosphate  (cytosol)
   Genes: ((A13G_RS00985 or A13G_RS21710 or A13G_RS00550) and (A13G_RS21705 or A13G_RS28145 or A13G_RS00990 or A13G_RS0125945 or A13G_RS00545 or WP_001252744.1)) or (WP_001682569.1 or A13G_RS21515) or (WP_000751617.1 or WP_001315617.1 or WP_000168476.1)
   MetaNetX MNXR73600

20. 2-Acetolactate pyruvate-lyase (carboxylating), EC 2.2.1.6
   (S)-2-Acetolactate + Thiamine diphosphate <-> Hydroxy ethyl Thiamin diphosphate + Pyruvate  (cytosol)
   Genes: 1181731.3.444_6.peg or 1181731.3.445_7.peg or 1181731.3.4834_7.peg or 1181731.3.4885_7.peg or 1181731.3.4886_6.peg or 1181731.3.4970_6.peg or 1181731.3.4971_7.peg
   MetaNetX MNXR70454

21. acetolactate synthase, EC 2.2.1.6
   proton + 2 Pyruvate -> (S)-2-Acetolactate + Carbon dioxide  (cytosol)
   Genes: WP_001315617.1 or WP_000751617.1 or WP_000168476.1
   MetaNetX MNXR68259

22. (S)-2-Acetolactate isomerase, EC 5.4.99.3, 1.1.1.86
   (S)-2-Acetolactate <-> 2-Oxo-3-hydroxyisovalerate  (cytosol)
   Genes: 1181731.3.4976.peg
   MetaNetX MNXR74397

23. ketol-acid reductoisomerase (2,3-dihydroxy-3-methylbutanoate), EC 1.1.1.86
   (R)-2,3-Dihydroxy-3-methylbutanoate + Nicotinamide adenine dinucleotide phosphate <-> 2-Oxo-3-hydroxyisovalerate + proton + Nicotinamide adenine dinucleotide phosphate - reduced  (cytosol)
   Genes: 1181731.3.4976.peg
   MetaNetX MNXR74267

24. ketol-acid reductoisomerase (2,3-dihydroxy-3-methylbutanoate), EC 1.1.1.86
   (R)-2,3-Dihydroxy-3-methylbutanoate + Nicotinamide adenine dinucleotide phosphate <-> (S)-2-Acetolactate + proton + Nicotinamide adenine dinucleotide phosphate - reduced  (cytosol)
   Genes: 1181731.3.4976.peg
   MetaNetX MNXR69294

25. Lipoamide synthase, EC 1.2.4.1
   S-Acetyldihydrolipoamide + Thiamine diphosphate -> Hydroxy ethyl Thiamin diphosphate + lipoamide  (cytosol)
   Genes: A13G_RS21515 or WP_001682569.1
   MetaNetX MNXR79609

26. 3-isopropylmalate dehydrogenase (EC 1.1.1.85)
   3-Carboxy-2-hydroxy-4-methylpentanoate + Nicotinamide adenine dinucleotide <-> 3-Carboxy-4-methyl-2-oxopentanoate + proton + Nicotinamide adenine dinucleotide - reduced  (cytosol)
   Genes: 1181731.3.439.peg
   MetaNetX MNXR3132

27. 2-Oxo-4-methyl-3-carboxypentanoate decarboxylation, EC 1.1.1.85
   3-Carboxy-4-methyl-2-oxopentanoate + proton -> 4-methyl-2-oxopentanoate + Carbon dioxide  (cytosol)
   MetaNetX MNXR3962

28. 3-isopropylmalate dehydratase, EC 4.2.1.33
   3-Carboxy-2-hydroxy-4-methylpentanoate <-> 2-Isopropylmaleate + Water  (cytosol)
   Genes: 1181731.3.437_16.peg or 1181731.3.438_15.peg
   MetaNetX MNXR3134

29. 2-isopropylmalate hydratase, EC 4.2.1.33
   2-Isopropylmaleate + Water <-> 3-Carboxy-3-hydroxy-4-methylpentanoate  (cytosol)
   Genes: 1181731.3.437_16.peg or 1181731.3.438_15.peg
   MetaNetX MNXR3133

30. 2-Methylacetyl-CoA thiolase, EC 2.3.1.16
   2-methylacetoacetyl-CoA(4-) + Coenzyme A -> Acetyl-CoA + Propanoyl-CoA  (cytosol)
   Genes: A13G_RS10590 or WP_001683095.1 or A13G_RS11160 or A13G_RS00085 or WP_000438746.1
   MetaNetX MNXR342

31. (2R,3S)-2-methylmalyl-CoA hydro-lyase (2-methylfumaryl-CoA-forming)
   L-erythro-3-Methylmalyl-CoA <-> Water + proton + Mesaconyl-CoA  (cytosol)
   Genes: A13G_RS00080 or A13G_RS10595 or WP_001683490.1

32. methylmalonate-semialdehyde dehydrogenase (propanol), EC 1.2.1.27
   Coenzyme A + Nicotinamide adenine dinucleotide + Propanal -> proton + Nicotinamide adenine dinucleotide - reduced + Propanoyl-CoA  (cytosol)
   Genes: A13G_RS12215
   MetaNetX MNXR3606

Subsystem: Valine, leucine, and isoleucine metabolism